One subsystem of Path2Models BMID000000141933, a genome-scale metabolic model of Escherichia coli O17:K52:H18 (strain UMN026 / ExPEC): 2 reactions and 4 genes.
The model assigns no subsystems; reactions are grouped by the KEGG pathway of their KEGG reaction, so a group may be only a fragment of its pathway. Arrows are two-way because the pipeline did not curate directions.

reaction | equation | compartment | EC | gene rule | PMID
L-tyrosine:2-oxoglutarate aminotransferase | 2-oxoglutarate + L-tyrosine zwitterion ⇌ 3-(4-hydroxyphenyl)pyruvate + L-glutamate | intracellular | 2.6.1.1, 2.6.1.5, 2.6.1.57, 2.6.1.9 | ECUMN_1122 or ECUMN_2363 or ECUMN_4588 | -
Prephenate:NAD+ oxidoreductase(decarboxylating) | prephenate + NAD(+) ⇌ NADH(2-) + CO(2) + 3-(4-hydroxyphenyl)pyruvate | intracellular | 1.3.1.12, 1.3.1.43, 1.3.1.52 | ECUMN_2925 | -

Genes: ECUMN_1122, ECUMN_2363, ECUMN_4588, ECUMN_2925

Subsystem: Novobiocin biosynthesis